filtered-Reactions.tbl (DriesClose/Validation-PaRMMoSaHN): glycolysis III (from glucose)
Organism: an organism or community that the file does not name
42 reactions and 13 genes.

reaction | equation | compartment | EC | gene rule | PMID
rxn00216_c0: ATP:D-glucose 6-phosphotransferase | D-Glucose + ATP -> H+ + ADP + D-glucose-6-phosphate | cytosol | 2.7.1.1, 2.7.1.2 | MAHDIM_11645 | -
rxn00558_c0: D-glucose-6-phosphate aldose-ketose-isomerase | D-glucose-6-phosphate <-> D-fructose-6-phosphate | cytosol | 5.3.1.9 | MAHDIM_12300 | -
rxn00545_c0: ATP:D-fructose-6-phosphate 1-phosphotransferase | ATP + D-fructose-6-phosphate -> H+ + ADP + D-fructose-1,6-bisphosphate | cytosol | 2.7.1.11 | MAHDIM_07590 | -
rxn00786_c0: D-fructose-1,6-bisphosphate D-glyceraldehyde-3-phosphate-lyase (glycerone-phosphate-forming) | D-fructose-1,6-bisphosphate <-> Glycerone-phosphate + Glyceraldehyde3-phosphate | cytosol | 4.1.2.13, 4.1.2.7 | MAHDIM_11065 | -
rxn00747_c0: D-glyceraldehyde-3-phosphate aldose-ketose-isomerase | Glyceraldehyde3-phosphate <-> Glycerone-phosphate | cytosol | 5.3.1.1 | MAHDIM_06465 | -
rxn01334_c0: Sedoheptulose 1,7-bisphosphate D-glyceraldehyde-3-phosphate-lyase | Sedoheptulose 1,7-bisphosphate <-> Glycerone-phosphate + D-Erythrose4-phosphate | cytosol | 4.1.2.13, 4.1.2.7 | MAHDIM_11065 | -
rxn01870_c0: D-Fructose 1-phosphate D-glyceraldehyde-3-phosphate-lyase | D-fructose-1-phosphate <-> Glycerone-phosphate + D-Glyceraldehyde | cytosol | 4.1.2.13, 4.1.2.7 | MAHDIM_11065 | -
rxn15116_c0: beta-D-fructose-1,6-bisphosphate D-glyceraldehyde-3-phosphate-lyase (glycerone-phosphate-forming) | 1,6-di-O-phosphonato-beta-D-fructofuranose <-> Glycerone-phosphate + Glyceraldehyde3-phosphate | cytosol | 4.1.2.13, 4.1.2.7 | MAHDIM_11065 | -
rxn00781_c0: D-Glyceraldehyde-3-phosphate:NAD+ oxidoreductase(phosphorylating) | Phosphate + NAD + Glyceraldehyde3-phosphate <-> H+ + NADH + 1,3-Bisphospho-D-glycerate | cytosol | 1.2.1.12 | MAHDIM_03160 or MAHDIM_12715 | -
rxn01100_c0: ATP:3-phospho-D-glycerate 1-phosphotransferase | ATP + 3-Phosphoglycerate <-> ADP + 1,3-Bisphospho-D-glycerate | cytosol | 2.7.2.3 | MAHDIM_01840 | -
rxn00554_c0: CTP:D-fructose-6-phosphate 1-phosphotransferase | CTP + D-fructose-6-phosphate -> H+ + CDP + D-fructose-1,6-bisphosphate | cytosol | 2.7.1.11 | MAHDIM_07590 | -
rxn00411_c0: CTP:pyruvate 2-O-phosphotransferase | H+ + Phosphoenolpyruvate + CDP -> Pyruvate + CTP | cytosol | 2.7.1.40 | MAHDIM_07585 | -
rxn01346_c0: CTP:Sedoheptulose 7-phosphate 1-phosphotransferase | CTP + Sedoheptulose7-phosphate -> H+ + CDP + Sedoheptulose 1,7-bisphosphate | cytosol | 2.7.1.11 | MAHDIM_07590 | -
rxn02315_c0: CTP:D-Tagatose 6-phosphate 1-phosphotransferase | CTP + D-Tagatose 6-phosphate -> H+ + CDP + D-Tagatose 1,6-biphosphate | cytosol | 2.7.1.11 | MAHDIM_07590 | -
rxn15063_c0: CTP:D-fructose-6-phosphate 1-phosphotransferase | CTP + 6-O-phosphonato-beta-D-fructofuranose -> H+ + CDP + 1,6-di-O-phosphonato-beta-D-fructofuranose | cytosol | 2.7.1.11 | MAHDIM_07590 | -
rxn00556_c0: UTP:D-fructose-6-phosphate 1-phosphotransferase | UTP + D-fructose-6-phosphate -> H+ + UDP + D-fructose-1,6-bisphosphate | cytosol | 2.7.1.11 | MAHDIM_07590 | -
rxn00557_c0: ITP:D-fructose-6-phosphate 1-phosphotransferase | ITP + D-fructose-6-phosphate -> H+ + IDP + D-fructose-1,6-bisphosphate | cytosol | 2.7.1.11 | MAHDIM_07590 | -
rxn00517_c0: ITP:pyruvate 2-O-phosphotransferase | H+ + Phosphoenolpyruvate + IDP -> Pyruvate + ITP | cytosol | 2.7.1.40 | MAHDIM_07585 | -
rxn01348_c0: ITP:Sedoheptulose 7-phosphate 1-phosphotransferase | ITP + Sedoheptulose7-phosphate -> H+ + IDP + Sedoheptulose 1,7-bisphosphate | cytosol | 2.7.1.11 | MAHDIM_07590 | -
rxn02317_c0: ITP:D-Tagatose 6-phosphate 1-phosphotransferase | ITP + D-Tagatose 6-phosphate -> H+ + IDP + D-Tagatose 1,6-biphosphate | cytosol | 2.7.1.11 | MAHDIM_07590 | -
rxn15066_c0: ITP:D-fructose-6-phosphate 1-phosphotransferase | ITP + 6-O-phosphonato-beta-D-fructofuranose -> H+ + IDP + 1,6-di-O-phosphonato-beta-D-fructofuranose | cytosol | 2.7.1.11 | MAHDIM_07590 | -
rxn02380_c0: beta-D-Glucose 6-phosphate ketol-isomerase | beta-D-Glucose 6-phosphate <-> D-fructose-6-phosphate | cytosol | 5.3.1.9 | MAHDIM_12300 | -
rxn01977_c0: alpha-D-Glucose 6-phosphate ketol-isomerase | D-glucose-6-phosphate <-> beta-D-Glucose 6-phosphate | cytosol | 5.3.1.9 | MAHDIM_12300 | -
rxn00459_c0: 2-phospho-D-glycerate hydro-lyase (phosphoenolpyruvate-forming) | 2-Phospho-D-glycerate <-> H2O + Phosphoenolpyruvate | cytosol | 4.2.1.11 | MAHDIM_02005 or MAHDIM_03710 | -
rxn00148_c0: ATP:pyruvate 2-O-phosphotransferase | H+ + ADP + Phosphoenolpyruvate -> Pyruvate + ATP | cytosol | 2.7.1.40 | MAHDIM_07585 | -
rxn00304_c0: GTP:pyruvate 2-O-phosphotransferase | H+ + Phosphoenolpyruvate + GDP -> Pyruvate + GTP | cytosol | 2.7.1.40 | MAHDIM_07585 | -
rxn00460_c0: UTP:pyruvate 2-O-phosphotransferase | H+ + UDP + Phosphoenolpyruvate -> Pyruvate + UTP | cytosol | 2.7.1.40 | MAHDIM_07585 | -
rxn01347_c0: UTP:Sedoheptulose 7-phosphate 1-phosphotransferase | UTP + Sedoheptulose7-phosphate -> H+ + UDP + Sedoheptulose 1,7-bisphosphate | cytosol | 2.7.1.11 | MAHDIM_07590 | -
rxn02316_c0: UTP:D-Tagatose 6-phosphate 1-phosphotransferase | UTP + D-Tagatose 6-phosphate -> H+ + UDP + D-Tagatose 1,6-biphosphate | cytosol | 2.7.1.11 | MAHDIM_07590 | -
rxn15065_c0: UTP:D-fructose-6-phosphate 1-phosphotransferase | UTP + 6-O-phosphonato-beta-D-fructofuranose -> H+ + UDP + 1,6-di-O-phosphonato-beta-D-fructofuranose | cytosol | 2.7.1.11 | MAHDIM_07590 | -
rxn00840_c0: dATP:pyruvate 2-O-phosphotransferase | H+ + Phosphoenolpyruvate + dADP -> Pyruvate + dATP | cytosol | 2.7.1.40 | MAHDIM_07585 | -
rxn01354_c0: dGTP:pyruvate 2-O-phosphotransferase | H+ + Phosphoenolpyruvate + dGDP -> Pyruvate + dGTP | cytosol | 2.7.1.40 | MAHDIM_07585 | -
rxn01667_c0: NTP:pyruvate O2-phosphotransferase | H+ + Phosphoenolpyruvate + NDP -> Pyruvate + NTP | cytosol | 2.7.1.40 | MAHDIM_07585 | -
rxn01104_c0: 2,3-bisphospho-D-glycerate 2-phosphohydrolase | H2O + DPG -> Phosphate + 2 H+ + 3-Phosphoglycerate | cytosol | 5.4.2.11, 3.1.3.13 | MAHDIM_02330 | -
rxn01106_c0: 2-Phospho-D-glycerate 2,3-phosphomutase | 2-Phospho-D-glycerate <-> 3-Phosphoglycerate | cytosol | 5.4.2.11, 3.1.3.13 | MAHDIM_02330 | -
rxn01169_c0: ATP:beta-D-glucose 6-phosphotransferase | beta-D-Glucose + ATP -> H+ + ADP + beta-D-Glucose 6-phosphate | cytosol | 2.7.1.1, 2.7.1.2 | MAHDIM_11645 | -
rxn01343_c0: ATP:Sedoheptulose 7-phosphate 1-phosphotransferase | ATP + Sedoheptulose7-phosphate -> H+ + ADP + Sedoheptulose 1,7-bisphosphate | cytosol | 2.7.1.11 | MAHDIM_07590 | -
rxn02314_c0: ATP:D-tagatose-6-phosphate 1-phosphotransferase | ATP + D-Tagatose 6-phosphate -> H+ + ADP + D-Tagatose 1,6-biphosphate | cytosol | 2.7.1.11 | MAHDIM_05885 or MAHDIM_07590 | -
rxn02936_c0: 3-Phospho-D-erythronate hydro-lyase | 3-Phospho-D-erythronate <-> H2O + Phosphoenol-4-deoxy-3-tetrulosonate | cytosol | 4.2.1.11 | MAHDIM_02005 or MAHDIM_03710 | -
rxn15249_c0: ATP:alpha-D-glucose 6-phosphotransferase | ATP + ALPHA-D-GLUCOSE -> H+ + ADP + 6-O-phosphonato-alpha-D-glucopyranose | cytosol | 2.7.1.1, 2.7.1.2 | MAHDIM_11645 | -
rxn15364_c0: alpha-D-Glucose 6-phosphate ketol-isomerase | 6-O-phosphonato-alpha-D-glucopyranose <-> 6-O-phosphonato-beta-D-fructofuranose | cytosol | 5.3.1.9 | MAHDIM_12300 | -
rxn15493_c0: ATP:D-fructose-6-phosphate 1-phosphotransferase | ATP + 6-O-phosphonato-beta-D-fructofuranose -> H+ + ADP + 1,6-di-O-phosphonato-beta-D-fructofuranose | cytosol | 2.7.1.11 | MAHDIM_07590 | -